Lactobacillus harbinensis DSM 16991 (Tjmoutinho/Lactobacillus), a genome-scale metabolic model of Schleiferilactobacillus harbinensis DSM 16991: subsystems with one or two reactions
The model file names no subsystems; reactions are grouped by the subsystem or pathway that their identifiers have in BiGG, VMH, KEGG or MetaCyc, so a group may be only a fragment of its pathway.

- H2O + NAD + trans-2-Methyl-5-isopropylhexa-2,5-dienal <=> NADH + 2 H+ + trans-2-Methyl-5-isopropylhexa-2,5-dienoic acid in the cytosol. trans-2-Methyl-5-isopropylhexa-2,5-dienal dehydrogenase (EC 1.2.1.-), encoded by 1122147_._4_._peg_._623.
- H2O + NAD + cis-2-Methyl-5-isopropylhexa-2,5-dienal <=> NADH + 2 H+ + cis-2-Methyl-5-isopropylhexa-2,5-dienoic acid in the cytosol. cis-2-Methyl-5-isopropylhexa-2,5-dienal dehydrogenase (EC 1.2.1.-), encoded by 1122147_._4_._peg_._623.
Subsystem: Limonene and pinene degradation

- S-Ribosylhomocysteine => Homocysteine + 4-5-dihydroxy-2-3-pentanedione in the cytosol. S-ribosylhomocysteine lyase (EC 4.4.1.21), encoded by 1122147_._4_._peg_._2397.
Subsystem: S-adenosyl-L-methionine cycle I

- Glycerol-3-phosphate + Ubiquinone-8 => Glycerone-phosphate + Ubiquinol-8 in the cytosol. sn-glycerol 3-phosphate:ubiquinone-8 oxidoreductase (EC 1.1.5.3, 1.1.99.5), encoded by 1122147_._4_._peg_._2568.
- Glycerol-3-phosphate + 2-Demethylmenaquinone 8 <=> Glycerone-phosphate + 2-Demethylmenaquinol 8 in the cytosol. anaerobic glycerol-3-phosphate dehydrogenase (EC 1.1.5.3, 1.1.99.5), encoded by 1122147_._4_._peg_._2568.
Subsystem: glycerol-3-phosphate to cytochrome bo oxidase electron transfer

- D-Arabinose5-phosphate <=> D-Ribulose5-phosphate in the cytosol. D-arabinose-5-phosphate aldose-ketose-isomerase (EC 5.3.1.13), encoded by 1122147_._4_._peg_._2697.
Subsystem: superpathway of (Kdo)2-lipid A biosynthesis

- H2O + PPi => 2 Phosphate + H+ in the cytosol. diphosphate phosphohydrolase (EC 3.6.1.1), encoded by 1122147_._4_._peg_._1897.
Subsystem: (aminomethyl)phosphonate degradation

- H2O + Phosphoenolpyruvate + D-Arabinose5-phosphate => Phosphate + 3-Deoxy-D-manno-octulosonate8-phosphate in the cytosol. phosphoenolpyruvate:D-arabinose-5-phosphate C-(1-carboxyvinyl)transferase (phosphate-hydrolysing, 2-carboxy-2-oxoethyl-forming) (EC 2.5.1.55, 4.1.2.16), encoded by 1122147_._4_._peg_._547.
- CTP + KDO => PPi + H+ + CMP-KDO in the cytosol. CTP:3-deoxy-D-manno-octulosonate cytidylyltransferase (EC 2.7.7.38), encoded by 1122147_._4_._peg_._1321.
Subsystem: Lipopolysaccharide biosynthesis

- H2O + N-Acetyl-beta-alanine <=> Acetate + beta-Alanine in the cytosol. N-Acetyl-beta-alanine amidohydrolase (EC 3.5.1.21), encoded by 1122147_._4_._peg_._1153.
Subsystem: beta-Alanine metabolism

- CTP + Ciliatine <=> PPi + H+ + CMPciliatine in the cytosol. CTP:ethanolamine-phosphate cytidylyltransferase (EC 2.7.7.14), encoded by 1122147_._4_._peg_._1545.
- Pyruvate + Ciliatine <=> L-Alanine + Phosphonoacetaldehyde in the cytosol. (2-Aminoethyl)phosphonate:pyruvate aminotransferase (EC 2.6.1.37), encoded by 1122147_._4_._peg_._1605 or 1122147_._4_._peg_._1606.
Subsystem: Phosphonate and phosphinate metabolism

- D-Mucic acid => H2O + 5-Dehydro-4-deoxy-D-glucarate in the cytosol. galactarate hydro-lyase (5-dehydro-4-deoxy-D-glucarate-forming) (EC 4.2.1.42), encoded by 1122147_._4_._peg_._153.
- Phosphate + H+ + GDP-L-galactose <=> GDP + L-Galactose 1-phosphate in the cytosol. rxn07493 (EC 2.7.7.-, 2.7.7.69), encoded by 1122147_._4_._peg_._1925.
Subsystem: Ascorbate and aldarate metabolism

- ATP + Acetate <=> ADP + Acetylphosphate in the cytosol. ATP:acetate phosphotransferase (EC 2.7.2.1, 2.7.2.15), encoded by 1122147_._4_._peg_._1706 or 1122147_._4_._peg_._697.
- Phosphate + Acetyl-CoA <=> CoA + Acetylphosphate in the cytosol. acetyl-CoA:phosphate acetyltransferase (EC 2.3.1.8), encoded by 1122147_._4_._peg_._961.
Subsystem: Taurine and hypotaurine metabolism

- NAD + 2-Deoxy-D-gluconate <=> NADH + H+ + 3-Dehydro-2-deoxy-D-gluconate in the cytosol. 2-deoxy-D-gluconate 3-dehydrogenase (EC 1.1.1.125), encoded by 1122147_._4_._peg_._2800.
Subsystem: 2-deoxy-D-glucose 6-phosphate degradation

- H2O + Inositol 1-phosphate => Phosphate + L-Inositol in the cytosol. 1D-myo-Inositol 1-phosphate phosphohydrolase (EC 3.1.3.25), encoded by 1122147_._4_._peg_._1982.
- H2O + Inositol 4-phosphate => Phosphate + L-Inositol in the cytosol. 1D-myo-Inositol 4-phosphate phosphohydrolase (EC 3.1.3.25), encoded by 1122147_._4_._peg_._1982.
Subsystem: Inositol phosphate metabolism

- H2O + NAD + beta-Alanopine <=> NADH + Pyruvate + H+ + beta-Alanine in the cytosol. N-(D-1-carboxyethyl)-beta-alanine:NAD+ oxidoreductase (beta-alanine-forming) (EC 1.5.1.26), encoded by 1122147_._4_._peg_._1922.
Subsystem: pyruvate fermentation to opines

- NAD + CoA + Acetaldehyde <=> NADH + Acetyl-CoA + H+ in the cytosol. acetaldehyde:NAD+ oxidoreductase (CoA-acetylating) (EC 1.2.1.10), encoded by 1122147_._4_._peg_._131 or 1122147_._4_._peg_._1563.
- NAD + 4 H+ + (3S)-3-Hydroxyadipyl-CoA <=> NADH + 3-Oxoadipyl-CoA in the cytosol. (S)-3-hydroxyacyl-CoA:NAD+ oxidoreductase (EC 1.1.1.157, 1.1.1.35), encoded by (1122147_._4_._peg_._450 or 1122147_._4_._peg_._451) or (1122147_._4_._peg_._450 or 1122147_._4_._peg_._451).
Subsystem: Phenylalanine metabolism

- UDP-N-acetyl-D-mannosamine + Undecaprenyl diphospho N-acetyl-glucosamine <=> UDP + N-Acetyl-beta-D-mannosaminyl-1,4-N-acetyl-D- glucosaminyldiphosphoundecaprenol in the cytosol. UDP-N-acetyl-D-mannosamine:N-acetyl-beta-D-glucosaminyldiphosphoundecaprenol beta-1,4-N-acetylmannosaminyltransferase (EC 2.4.1.187), encoded by 1122147_._4_._peg_._1780.
Subsystem: poly(ribitol phosphate) wall teichoic acid biosynthesis I (B. subtilis)

- S-Adenosyl-L-methionine + Cycloartenol <=> S-Adenosyl-homocysteine + H+ + 24-Methylenecycloartanol in the cytosol. rxn07312 (EC 2.1.1.41), encoded by 1122147_._4_._peg_._1923.
- S-Adenosyl-L-methionine + Zymosterol <=> S-Adenosyl-homocysteine + H+ + Fecosterol in the cytosol. S-Adenosyl-L-methionine:zymosterol C-methyltransferase (EC 2.1.1.41), encoded by 1122147_._4_._peg_._1923.
Subsystem: Steroid biosynthesis

- 2 Sucrose <=> D-Glucose + 1F-beta-D-Fructosylsucrose in the cytosol. sucrose:sucrose 1'-beta-D-fructosyltransferase (EC 2.4.1.99), encoded by 1122147_._4_._peg_._1157 or 1122147_._4_._peg_._2797.
Subsystem: fructan biosynthesis

- Glycerol [cytosol] <=> Glycerol [extracellular]. glycerol transport in/out via diffusion reversible, encoded by 1122147_._4_._peg_._1292 or 1122147_._4_._peg_._2567.
Subsystem: glycerol degradation I

- ATP + Dephospho-CoA <=> Adenine + 2'-(5''-triphosphoribosyl)-3'-dephospho-CoA in the cytosol. ATP:3'-dephospho-CoA 5-triphosphoribosyltransferase (EC 2.4.2.52, 2.7.8.25), encoded by 1122147_._4_._peg_._2070.
Subsystem: citrate lyase activation

- L-3-Aminobutyryl-CoA <=> NH3 + H+ + Crotonyl-CoA in the cytosol. L-3-Aminobutyryl-CoA ammonia-lyase (EC 4.3.1.14), encoded by 1122147_._4_._peg_._981.
- 2-Oxo-6-aminocaproate => H2O + H+ + delta1-Piperideine-2-carboxylate in the cytosol. 6-Amino-2-oxohexanoate cyclation, no gene assigned.
Subsystem: Lysine degradation

- L-Arginine + Glyceraldehyde3-phosphate <=> Phosphate + H+ + L-N2-(2-Carboxyethyl)arginine in the cytosol. rxn03762 (EC 2.5.1.66), encoded by 1122147_._4_._peg_._2164.
Subsystem: Clavulanic acid biosynthesis

- NADP + 3-Hydroxybutanoyl-CoA <=> NADPH + 2 H+ + Acetoacetyl-CoA in the cytosol. (S)-3-Hydroxybutanoyl-CoA:NADP+ oxidoreductase (EC 1.1.1.157, 1.1.1.36), encoded by 1122147_._4_._peg_._450 or 1122147_._4_._peg_._451.
Subsystem: acetyl-CoA fermentation to butanoate II

- H2O + Acetyl-CoA + Acetoacetyl-CoA => CoA + H+ + HMG-CoA in the cytosol. acetyl-CoA:acetoacetyl-CoA C-acetyltransferase (thioester-hydrolysing, carboxymethyl-forming) (EC 2.3.3.10, 4.1.3.5), encoded by 1122147_._4_._peg_._833.
Subsystem: Synthesis and degradation of ketone bodies

- 2 GSH + 15(S)-HPETE <=> H2O + Oxidized glutathione + 15(S)-HETE in the cytosol. Glutathione: 15-HPETE oxidoreductase (EC 1.11.1.9), encoded by 1122147_._4_._peg_._1075.
- 2 GSH + 5(S)-HPETE <=> H2O + Oxidized glutathione + 5-HETE in the cytosol. Glutathione: 5-HPETE oxidoreductase (EC 1.11.1.9), encoded by 1122147_._4_._peg_._1075.
Subsystem: Arachidonic acid metabolism

- CMP + 2 H+ + Plasmenylethanolamine <=> CDPethanolamine + 1-Alkenyl-2-acylglycerol in the cytosol. rxn07261 (EC 2.7.8.1), encoded by 1122147_._4_._peg_._2016.
- CDPethanolamine + 1-Alkyl-2-acylglycerol <=> CMP + 2 H+ + 1-Alkyl-2-acylglycerophosphoethanolamine in the cytosol. CDPethanolamine:1-alkyl-2-acylglycerol ethanolaminephosphotransferase (EC 2.7.8.1), encoded by 1122147_._4_._peg_._2016.
Subsystem: Ether lipid metabolism

- H2O + NAD + 1-Hydroxy-2-naphthaldehyde <=> NADH + 2 H+ + 1-Hydroxy-2-naphthoate in the cytosol. rxn03921 (EC 1.2.1.-), encoded by 1122147_._4_._peg_._623.
- H2O + NAD + o-Formylbenzoic acid <=> NADH + 2 H+ + Phthalate in the cytosol. 2-formylbenzoate:NAD+ oxidoreductase (EC 1.2.1.78), encoded by 1122147_._4_._peg_._623.
Subsystem: Polycyclic aromatic hydrocarbon degradation

- NAD + trans-3-Chloro-2-propene-1-ol <=> NADH + H+ + 3-Chloroallyl aldehyde in the cytosol. trans-3-Chloro-2-propene-1-ol:NAD+ oxidoreductase (EC 1.1.1.1), encoded by 1122147_._4_._peg_._131 or 1122147_._4_._peg_._1563 or 1122147_._4_._peg_._1764 or 1122147_._4_._peg_._2933.
- NAD + cis-3-Chloro-2-propene-1-ol <=> NADH + H+ + cis-3-Chloroallyl aldehyde in the cytosol. cis-3-Chloro-2-propene-1-ol:NAD+ oxidoreductase (EC 1.1.1.1), encoded by 1122147_._4_._peg_._131 or 1122147_._4_._peg_._1563 or 1122147_._4_._peg_._1764 or 1122147_._4_._peg_._2933.
Subsystem: Chloroalkane and chloroalkene degradation

- ACTN <=> (S)-Acetoin in the cytosol. (R)-Acetoin racemase (EC 5.1.2.4), encoded by 1122147_._4_._peg_._2861.
- ATP + CoA + Acetoacetate => PPi + AMP + H+ + Acetoacetyl-CoA in the cytosol. Acetoacetate:CoA ligase (AMP-forming) (EC 6.2.1.16), encoded by 1122147_._4_._peg_._456.
Subsystem: Butanoate metabolism

- Isopentenyldiphosphate + Farnesyldiphosphate => PPi + H+ + trans,trans,cis-Geranylgeranyl diphosphate in the cytosol. Farnesyl diphosphate:Isopentenyl diphosphate farnesyl cistransferase (EC 2.5.1.-), encoded by 1122147_._4_._peg_._1322.
Subsystem: rubber biosynthesis

- H2O + NADP + Nitrite <=> NADPH + H+ + Nitrate in the cytosol. nitrite:NADP+ oxidoreductase (EC 1.7.1.2, 1.7.1.3), encoded by 1122147_._4_._peg_._1553.
Subsystem: Nitrogen metabolism

- DMAPP + Leachianone G <=> PPi + H+ + Sophoraflavanone G in the cytosol. dimethylallyl-diphosphate:leachianone-G 2''-dimethylallyltransferase (EC 2.5.1.71), encoded by 1122147_._4_._peg_._1512.
Subsystem: sophoraflavanone G biosynthesis

- Phosphoenolpyruvate + Glycerone <=> Pyruvate + Glycerone-phosphate in the cytosol. Phosphoenolpyruvate:glycerone phosphotransferase (EC 2.7.1.121), encoded by 1122147_._4_._peg_._142 or 1122147_._4_._peg_._142 or 1122147_._4_._peg_._143 or 1122147_._4_._peg_._144.
Subsystem: glycerol degradation V

- NAD + 6-Phospho-D-gluconate <=> NADH + CO2 + D-Ribulose5-phosphate in the cytosol. rxn11040 (EC 1.1.1.343, 1.1.1.44), encoded by 1122147_._4_._peg_._1539 or 1122147_._4_._peg_._710.
Subsystem: heterolactic fermentation

- H2O + NADP + 5-(2'-Formylethyl)-4,6-dihydroxypicolinate <=> NADPH + 2 H+ + 5-(2'-Carboxyethyl)-4,6-dihydroxypicolinate in the cytosol. rxn03366 (EC 1.2.1.-), encoded by 1122147_._4_._peg_._623.
- H2O + NAD + 5-(2'-Formylethyl)-4,6-dihydroxypicolinate <=> NADH + 2 H+ + 5-(2'-Carboxyethyl)-4,6-dihydroxypicolinate in the cytosol. rxn03365 (EC 1.2.1.-), encoded by 1122147_._4_._peg_._623.
Subsystem: Tryptophan metabolism

- ADP [cytosol] + Phosphate [cytosol] + 4 H+ [extracellular] <=> H2O [cytosol] + ATP [cytosol] + 3 H+ [cytosol]. F(1)-ATPase (EC 3.6.3.14, 7.1.2.2), encoded by 1122147_._4_._peg_._2062 and 1122147_._4_._peg_._2063 and 1122147_._4_._peg_._2064 and 1122147_._4_._peg_._2065.
Subsystem: ATP biosynthesis

- L-Alanine <=> D-Alanine in the cytosol. alanine racemase (EC 5.1.1.1), encoded by (1122147_._4_._peg_._2156 or 1122147_._4_._peg_._2334) or 1122147_._4_._peg_._553.
- ATP + 2 D-Alanine => ADP + Phosphate + H+ + Ala-Ala in the cytosol. D-AlanineD-Alanine ligase (ADP-forming) (EC 6.3.2.4), no gene assigned.
Subsystem: D-Alanine metabolism

- D-Lactate + Ubiquinone-8 => Pyruvate + Ubiquinol-8 in the cytosol. D-lactate dehydrogenase (EC 1.1.-.-, 1.1.2.4, 1.1.5.-), encoded by 1122147_._4_._peg_._432 or 1122147_._4_._peg_._834.
Subsystem: superpathway of methylglyoxal degradation

- NADH + H+ + Ubiquinone-8 => NAD + Ubiquinol-8 in the cytosol. dihydronicotinamide adenine dinucleotide-coenzyme Q reductase (EC 1.6.5.2, 1.6.5.3, 1.6.5.9), encoded by 1122147_._4_._peg_._1894.
Subsystem: aerobic respiration I (cytochrome c)

- H+ + 5-Carboxy-2-oxohept-3-enedioate <=> CO2 + 2-Oxohept-3-enedioate in the cytosol. 5-Oxopent-3-ene-1,2,5-tricarboxylate carboxy-lyase (EC 4.1.1.68), encoded by 1122147_._4_._peg_._2612.
Subsystem: 4-hydroxyphenylacetate degradation

- H2O + 2'-Hydroxybiphenyl-2-sulfinate <=> Sulfite + 2-Biphenylol in the cytosol. 2'-hydroxybiphenyl-2-sulfinate sulfohydrolase (EC 3.13.1.3), encoded by 1122147_._4_._peg_._1688 or 1122147_._4_._peg_._622.
Subsystem: dibenzothiophene desulfurization

- H2O + 3-Ketolactose <=> beta-D-Glucose + 3-Keto-beta-D-galactose in the cytosol. 3-Ketolactose galactohydrolase (EC 3.2.1.23), encoded by 1122147_._4_._peg_._2376 or 1122147_._4_._peg_._2458 or 1122147_._4_._peg_._2699 or 1122147_._4_._peg_._2727 or 1122147_._4_._peg_._2906 or 1122147_._4_._peg_._3000 or 1122147_._4_._peg_._491.
Subsystem: lactose degradation II

- NAD + (Hydroxymethylphenyl)succinyl-CoA <=> NADH + H+ + Benzoylsuccinyl-CoA in the cytosol. (3S)-3-Hydroxyacyl-CoA:NAD+ oxidoreductase (EC 1.1.1.35), encoded by 1122147_._4_._peg_._450 or 1122147_._4_._peg_._451.
Subsystem: Toluene degradation

- Violaxanthin <=> Neoxanthin in the cytosol. violaxanthin-neoxanthin isomerase (epoxide-opening) (EC 5.3.99.9), encoded by 1122147_._4_._peg_._1064 or 1122147_._4_._peg_._1079.
- 9'-cis-Neoxanthin <=> 9-cis-Violaxanthin in the cytosol. violaxanthin-neoxanthin isomerase (epoxide-opening) (EC 5.3.99.9), encoded by 1122147_._4_._peg_._1064 or 1122147_._4_._peg_._1079.
Subsystem: Carotenoid biosynthesis

- (Z)-Phenylacetaldehyde oxime <=> H2O + Benzyl cyanide in the cytosol. (Z)-phenylacetaldehyde-oxime hydro-lyase (EC 4.99.1.7), encoded by 1122147_._4_._peg_._2156 or 1122147_._4_._peg_._2334.
Subsystem: Cyanoamino acid metabolism

- NADH + H+ + Chloral hydrate <=> H2O + NAD + Trichloroethanol in the cytosol. Trichloroethanol:NAD+ oxidoreductase (EC 1.1.1.1), encoded by 1122147_._4_._peg_._131 or 1122147_._4_._peg_._1563 or 1122147_._4_._peg_._1764 or 1122147_._4_._peg_._2933.
Subsystem: Metabolism of xenobiotics by cytochrome P450

- CMP-N-acetylneuraminate + GM3 <=> CMP + H+ + GD3 in the cytosol. CMP-N-acetylneuraminate:alpha-N-acetylneuraminyl-2,3-beta-D-galactoside alpha-2,8-N-acetylneuraminyltransferase (EC 2.4.99.8), encoded by 1122147_._4_._peg_._2876.
- H2O + GM1 <=> Galactose + GM2 in the cytosol. D-Galactosyl-N-acetyl-D-galactosaminyl-(N-acetylneuraminyl)-D- galactosyl-D-glucosylceramide galactohydrolase (EC 3.2.1.23), encoded by 1122147_._4_._peg_._2376 or 1122147_._4_._peg_._2458 or 1122147_._4_._peg_._2699 or 1122147_._4_._peg_._2727 or 1122147_._4_._peg_._2906 or 1122147_._4_._peg_._3000 or 1122147_._4_._peg_._491.
Subsystem: Glycosphingolipid biosynthesis - ganglio series

- ATP + CoA + ocdca => PPi + AMP + H+ + strcoa in the cytosol. acyl-coenzyme A ligase (EC 6.2.1.3), encoded by 1122147_._4_._peg_._456.
- ATP + CoA + Myristic acid => PPi + AMP + H+ + Myristoyl-CoA in the cytosol. acyl-coenzyme A ligase (EC 6.2.1.3), encoded by 1122147_._4_._peg_._456.
Subsystem: long-chain fatty acid activation

- NADPH + H+ + N2-Acetyl-L-aminoadipyl-delta-phosphate => NADP + Phosphate + N2-Acetyl-L-aminoadipate semialdehyde in the cytosol. rxn04658 (EC 1.2.1.-), encoded by 1122147_._4_._peg_._623.
Subsystem: L-lysine biosynthesis V

- Farnesyldiphosphate <=> PPi + H+ + alpha-Farnesene in the cytosol. (2E,6E)-farnesyl-diphosphate lyase [(3E,6E)-alpha-farnesene-forming] (EC 4.2.3.46), encoded by 1122147_._4_._peg_._242.
Subsystem: Sesquiterpenoid and triterpenoid biosynthesis

- H2O + Biuret <=> NH3 + Allophanate in the cytosol. biuret amidohydrolase (EC 3.5.1.84), encoded by 1122147_._4_._peg_._1986.
Subsystem: Atrazine degradation

- PRPP + 5-FU <=> PPi + 5-Fluorouridine monophosphate in the cytosol. 5-fluorouridine monophosphate:diphosphate phospho-alpha-D-ribosyl-transferase (EC 2.4.2.10), encoded by 1122147_._4_._peg_._666.
- H2O + H+ + 5'-Deoxy-5-fluorocytidine <=> NH3 + Doxifluridine in the cytosol. 5'-deoxy-5-fluorocytidine aminohydrolase (EC 3.5.4.5), encoded by 1122147_._4_._peg_._2879.
Subsystem: Drug metabolism - other enzymes

- CO2 + 2-Oxobutyrate <=> H+ + Methyloxaloacetate in the cytosol. methyloxaloacetate carboxy-lyase (2-oxobutanoate-forming) (EC 4.1.1.3), encoded by 1122147_._4_._peg_._205.
Subsystem: C5-Branched dibasic acid metabolism

- ATP + Sedoheptulose7-phosphate <=> ADP + H+ + Sedoheptulose 1,7-bisphosphate in the cytosol. ATP:Sedoheptulose 7-phosphate 1-phosphotransferase (EC 2.7.1.11), encoded by 1122147_._4_._peg_._1945 or (1122147_._4_._peg_._1878 or 1122147_._4_._peg_._2896).
Subsystem: sedoheptulose bisphosphate bypass

- NADP + D-glucose-6-phosphate <=> NADPH + H+ + 6-phospho-D-glucono-1-5-lactone in the cytosol. D-glucose-6-phosphate:NADP+ 1-oxidoreductase (EC 1.1.1.363, 1.1.1.49), encoded by 1122147_._4_._peg_._1709.
Subsystem: pentose phosphate pathway (oxidative branch) I

- H2O + Geranyldiphosphate <=> PPi + H+ + Linalool in the cytosol. geranyl-diphosphate diphosphate-lyase [(3R)-linalool-forming] (EC 4.2.3.26), encoded by 1122147_._4_._peg_._2392.
Subsystem: Monoterpenoid biosynthesis

- D-Arabinonate <=> H2O + 2-Dehydro-3-deoxy-D-xylonate in the cytosol. D-Arabinonate hydro-lyase (EC 4.2.1.5), encoded by 1122147_._4_._peg_._1633.
Subsystem: superpathway of pentose and pentitol degradation

- S-Adenosyl-homocysteine + H+ + BET => S-Adenosyl-L-methionine + Dimethylglycine in the cytosol. S-adenosyl-L-methionine:N,N-dimethylglycine N-methyltransferase (EC 2.1.1.-, 2.1.1.157, 2.1.1.161), no gene assigned.
- S-Adenosyl-homocysteine + H+ + Dimethylglycine => S-Adenosyl-L-methionine + Sarcosine in the cytosol. S-adenosyl-L-methionine:sarcosine N-methyltransferase (EC 2.1.1.-, 2.1.1.156, 2.1.1.157), no gene assigned.
Subsystem: glycine betaine biosynthesis IV (from glycine)

- NAD + CoA + 4MOP => NADH + CO2 + Isovaleryl-CoA in the cytosol. 4-methyl-2-oxopentanoate:NAD+ oxidoreductase (CoA-mehtylpropanoylating) (EC 1.2.1.25), no gene assigned.
Subsystem: L-leucine degradation I

- NAD + CoA + 3MOP => NADH + CO2 + 2-Methylbutyryl-CoA in the cytosol. (S)-3-methyl-2-oxopentanoate:NAD+ 2-oxidoreductase (CoA-methylbutanoylating) (EC 1.2.1.-, 1.2.1.25), no gene assigned.
Subsystem: L-isoleucine degradation I

- UDP-N-acetylglucosamine + Undecaprenylphosphate => UMP + Undecaprenyl diphospho N-acetyl-glucosamine in the cytosol. UDP-N-acetyl-D-glucosamine:undecaprenyl-phosphate N-acetyl-D-glucosamine phosphotransferase (EC 2.7.8.33), no gene assigned.
Subsystem: enterobacterial common antigen biosynthesis